Pathway: Metabolic pathways - Buceros rhinoceros silvestris (rhinoceros hornbill) (part 10 of 11)
KEGG pathway brhi01100
Organism: Buceros rhinoceros silvestris (rhinoceros hornbill) (Eukaryotes > Animals > Birds > other Telluraves)
Projected from a reference pathway through KEGG orthologs, so not all of it need apply to this organism.

Further reactions
  D-Ribose <=> D-Ribose 5-phosphate. ATP + D-Ribose <=> ADP + D-Ribose 5-phosphate (R01051, EC 2.7.1.15). Catalysed by ribokinase: RBKS (104500146).
  ADP-ribose <=> D-Ribose 5-phosphate. ADP-ribose + H2O <=> AMP + D-Ribose 5-phosphate (R01054, EC 3.6.1.13). Catalysed by ADP-ribose diphosphatase / 8-oxo-dGDP phosphatase / ADP-D-ribose pyrophosphorylase: NUDT5 (104491297); ADP-ribose diphosphatase: NUDT9 (104494658).
  Histamine <=> L-Histidine. L-Histidine <=> Histamine + CO2 (R01167, EC 4.1.1.22). Catalysed by histidine decarboxylase: 104499700.
  P1,P4-Bis(5'-guanosyl) tetraphosphate <=> GTP. P1,P4-Bis(5'-guanosyl) tetraphosphate + H2O <=> GTP + GMP (R01232, EC 3.6.1.17). Catalysed by bis(5'-nucleosidyl)-tetraphosphatase: NUDT2.
  2-Oxosuccinamate <=> Oxaloacetate. 2-Oxosuccinamate + H2O <=> Oxaloacetate + Ammonia (R00348, EC 3.5.1.3). Catalysed by omega-amidase: NIT2.
  Acyl-[acyl-carrier protein] <=> trans-2,3-Dehydroacyl-[acyl-carrier protein]. Acyl-[acyl-carrier protein] + NADP+ <=> trans-2,3-Dehydroacyl-[acyl-carrier protein] + NADPH + H+ (R01404, EC 1.3.1.-). Catalysed by fatty acid synthase, animal type: FASN; mitochondrial enoyl-[acyl-carrier protein] reductase / trans-2-enoyl-CoA reductase: MECR.
  D-Xylose <=> Xylitol. Xylitol + NADP+ <=> D-Xylose + NADPH + H+ (R01431, EC 1.1.1.21). Catalysed by aldehyde reductase: 104488149, 104490018, 104492657, 104498756, 104500011.
  Cob(I)alamin <=> Cobamide coenzyme. ATP + Cob(I)alamin <=> Triphosphate + Cobamide coenzyme (R01492, EC 2.5.1.17). Catalysed by cob(I)alamin adenosyltransferase: MMAB.
  Deoxycytidine <=> dCMP. dCMP + H2O <=> Deoxycytidine + Orthophosphate (R01664, EC 3.1.3.5, 3.1.3.89). Catalysed by 5'-nucleotidase: 104488139, 104491337, NT5C, NT5C2, 104499328, NT5M; 5'-deoxynucleotidase: HDDC2; 5'-nucleotidase: NT5E.
  Deoxycytidine <=> dCMP. ATP + Deoxycytidine <=> ADP + dCMP (R01666, EC 2.7.1.74). Catalysed by deoxycitidine/deoxyadenosine/deoxyguanosine kinase: DCK, 104493492.
  Butanoic acid <=> Butanoyl-CoA. ATP + Butanoic acid + CoA <=> AMP + Diphosphate + Butanoyl-CoA (R01176, EC 6.2.1.2). Catalysed by medium-chain acyl-CoA synthetase: 104488118, ACSM4 (104488617), 104500874, 104500875.
  (R)-S-Lactoylglutathione <=> (R)-Lactate. (R)-S-Lactoylglutathione + H2O <=> Glutathione + (R)-Lactate (R01736, EC 3.1.2.6). Catalysed by hydroxyacylglutathione hydrolase: HAGH (104492623).
  D-Sorbitol <=> alpha-D-Glucose. D-Sorbitol + NADP+ <=> alpha-D-Glucose + NADPH + H+ (R01787, EC 1.1.1.21). Catalysed by aldehyde reductase: 104488149, 104490018, 104492657, 104498756, 104500011.
  Sedoheptulose <=> Sedoheptulose 7-phosphate. ATP + Sedoheptulose <=> ADP + Sedoheptulose 7-phosphate (R01844, EC 2.7.1.14). Catalysed by sedoheptulokinase: SHPK (104489512).
  D-Glucosamine <=> D-Glucosamine 6-phosphate. ATP + D-Glucosamine <=> ADP + D-Glucosamine 6-phosphate (R01961, EC 2.7.1.1). Catalysed by hexokinase: HK2, HKDC1, HK1.
  Imidazole-4-acetaldehyde <=> Imidazole-4-acetate. Imidazole-4-acetaldehyde + NAD+ + H2O <=> Imidazole-4-acetate + NADH + H+ (R04065, EC 1.2.1.3). Catalysed by aldehyde dehydrogenase (NAD+): ALDH2, ALDH3A2; aldehyde dehydrogenase family 9 member A1: ALDH9A1.
  Histamine <=> N-Methylhistamine. S-Adenosyl-L-methionine + Histamine <=> S-Adenosyl-L-homocysteine + N-Methylhistamine (R02155, EC 2.1.1.8). Catalysed by histamine N-methyltransferase: 104495937.
  N-Methylhistamine <=> Methylimidazole acetaldehyde. N-Methylhistamine + H2O + Oxygen <=> Methylimidazole acetaldehyde + Ammonia + Hydrogen peroxide (R04674, EC 1.4.3.4). Catalysed by monoamine oxidase: 104487947, MAOA.
  Methylimidazole acetaldehyde <=> Methylimidazoleacetic acid. Methylimidazole acetaldehyde + NAD+ + H2O <=> Methylimidazoleacetic acid + NADH + H+ (R04996, EC 1.2.1.5). Catalysed by aldehyde dehydrogenase (NAD(P)+): 104489261.
  5alpha-Pregnane-3,20-dione <=> Progesterone. 5alpha-Pregnane-3,20-dione + NADP+ <=> Progesterone + NADPH + H+ (R02208, EC 1.3.1.22). Catalysed by 3-oxo-5-alpha-steroid 4-dehydrogenase 2: SRD5A2; 3-oxo-5-alpha-steroid 4-dehydrogenase 3 / polyprenol reductase: SRD5A3.
  Prostaglandin H2 <=> Prostaglandin G2. Prostaglandin H2 + Acceptor + H2O <=> Prostaglandin G2 + Reduced acceptor (R00073, EC 1.14.99.1). Catalysed by prostaglandin-endoperoxide synthase 1: PTGS1 (104498646); prostaglandin-endoperoxide synthase 2: PTGS2 (104490436).
  Prostaglandin G2 <=> Arachidonate. Arachidonate + 2 Oxygen <=> Prostaglandin G2 (R01590, EC 1.14.99.1). Catalysed by prostaglandin-endoperoxide synthase 1: PTGS1; prostaglandin-endoperoxide synthase 2: PTGS2.
  Arachidonate <=> Phosphatidylcholine. Phosphatidylcholine + H2O <=> 1-Acyl-sn-glycero-3-phosphocholine + Arachidonate (R01317, EC 3.1.1.4). Catalysed by secretory phospholipase A2: PLA2G12A, PLA2G2A, 104490181, PLA2G10, PLA2G12B, PLA2G1B; phospholipase B1, membrane-associated: PLB1; cytosolic phospholipase A2: PLA2G4B, 104491246, 104491247, 104493601, 104493602, PLA2G4F, 104498900, PLA2G4A, 104502198; calcium-independent phospholipase A2: PLA2G6.
  Arachidonate <=> 14,15-EET. Arachidonate + Oxygen + NADPH + H+ <=> 14,15-EET + NADP+ + H2O (R07048, EC 1.14.14.1). Catalysed by cytochrome P450 family 2 subfamily C: 104492082; cytochrome P450 family 2 subfamily J: 104488759.
  14,15-EET <=> 14,15-DHET. 14,15-EET + H2O <=> 14,15-DHET (R07108, EC 3.3.2.10). Catalysed by soluble epoxide hydrolase / lipid-phosphate phosphatase: EPHX2.
  Arachidonate <=> 11,12-EET. Arachidonate + Oxygen + NADPH + H+ <=> 11,12-EET + NADP+ + H2O (R07050, EC 1.14.14.1). Catalysed by cytochrome P450 family 2 subfamily C: 104492082; cytochrome P450 family 2 subfamily J: 104488759.
  11,12-EET <=> 11,12-DHET. 11,12-EET + H2O <=> 11,12-DHET (R07109, EC 3.3.2.10). Catalysed by soluble epoxide hydrolase / lipid-phosphate phosphatase: EPHX2.
  Arachidonate <=> 8,9-EET. Arachidonate + Oxygen + NADPH + H+ <=> 8,9-EET + NADP+ + H2O (R07051, EC 1.14.14.1). Catalysed by cytochrome P450 family 2 subfamily C: 104492082; cytochrome P450 family 2 subfamily J: 104488759.
  8,9-EET <=> 8,9-DHET. 8,9-EET + H2O <=> 8,9-DHET (R07110, EC 3.3.2.10). Catalysed by soluble epoxide hydrolase / lipid-phosphate phosphatase: EPHX2.
  Arachidonate <=> 5,6-EET. Arachidonate + Oxygen + NADPH + H+ <=> 5,6-EET + NADP+ + H2O (R07052, EC 1.14.14.1). Catalysed by cytochrome P450 family 2 subfamily C: 104492082; cytochrome P450 family 2 subfamily J: 104488759.
  5,6-EET <=> 5,6-DHET. 5,6-EET + H2O <=> 5,6-DHET (R07111, EC 3.3.2.10). Catalysed by soluble epoxide hydrolase / lipid-phosphate phosphatase: EPHX2.
  Prostaglandin D2 <=> Prostaglandin H2. Prostaglandin H2 <=> Prostaglandin D2 (R02266, EC 5.3.99.2). Catalysed by prostaglandin-H2 D-isomerase / glutathione transferase: HPGDS.
  Thromboxane A2 <=> Prostaglandin H2. Prostaglandin H2 <=> Thromboxane A2 (R02268, EC 5.3.99.5). Catalysed by thromboxane-A synthase: TBXAS1 (104490051).
  Nicotinamide-beta-riboside <=> Nicotinamide. Nicotinamide-beta-riboside + Orthophosphate <=> Nicotinamide + alpha-D-Ribose 1-phosphate (R02294, EC 2.4.2.1). Catalysed by purine-nucleoside phosphorylase: PNP.
  Nicotinamide-beta-riboside <=> Nicotinamide D-ribonucleotide. Nicotinamide D-ribonucleotide + H2O <=> Nicotinamide-beta-riboside + Orthophosphate (R02323, EC 3.1.3.5). Catalysed by 5'-nucleotidase: 104488139, 104491337, NT5C, NT5C2, 104499328, NT5M; 5'-nucleotidase: NT5E.
  Nicotinamide D-ribonucleotide <=> NAD+. NAD+ + H2O <=> AMP + Nicotinamide D-ribonucleotide (R00103, EC 3.6.1.22, 3.6.1.9). Catalysed by ectonucleotide pyrophosphatase/phosphodiesterase family member 1/3: ENPP3, ENPP1; NAD+ diphosphatase: NUDT13, NUDT12.
  Nicotinamide D-ribonucleotide <=> NAD+. ATP + Nicotinamide D-ribonucleotide <=> Diphosphate + NAD+ (R00137, EC 2.7.7.1, 2.7.7.18). Catalysed by nicotinamide mononucleotide adenylyltransferase: NMNAT3, NMNAT2, NMNAT1.
  Nicotinamide D-ribonucleotide <=> Nicotinamide. Nicotinamide D-ribonucleotide + Diphosphate <=> Nicotinamide + 5-Phospho-alpha-D-ribose 1-diphosphate (R01271, EC 2.4.2.12). Catalysed by nicotinamide phosphoribosyltransferase: NAMPT (104499657).
  Nicotinamide-beta-riboside <=> Nicotinamide D-ribonucleotide. ATP + Nicotinamide-beta-riboside <=> ADP + Nicotinamide D-ribonucleotide (R02324, EC 2.7.1.22). Catalysed by nicotinamide/nicotinate riboside kinase: 104488394, NMRK1, 104500534.
  Bilirubin <=> Bilirubin beta-diglucuronide. 2 UDP-glucuronate + Bilirubin <=> 2 UDP + Bilirubin beta-diglucuronide (R02389, EC 2.4.1.17). Catalysed by glucuronosyltransferase: 104489639, UGT1A1, 104499975, 104499979, 104499981.
  Bilirubin <=> Biliverdin. Bilirubin + NAD+ <=> Biliverdin + NADH + H+ (R02391, EC 1.3.1.24). Catalysed by biliverdin reductase: BLVRA (104490550).
  Bilirubin <=> Biliverdin. Bilirubin + NADP+ <=> Biliverdin + NADPH + H+ (R02393, EC 1.3.1.24). Catalysed by biliverdin reductase: BLVRA.
  Deoxyuridine <=> dUMP. ATP + Deoxyuridine <=> ADP + dUMP (R02099, EC 2.7.1.21). Catalysed by thymidine kinase: TK2, TK1.
  Deoxyuridine <=> dUMP. dUMP + H2O <=> Deoxyuridine + Orthophosphate (R02102, EC 3.1.3.5, 3.1.3.89). Catalysed by 5'-nucleotidase: 104488139, 104491337, NT5C, NT5C2, 104499328, NT5M; 5'-deoxynucleotidase: HDDC2; 5'-nucleotidase: NT5E.
  Deoxyuridine <=> Uracil. Deoxyuridine + Orthophosphate <=> Uracil + 2-Deoxy-D-ribose 1-phosphate (R02484, EC 2.4.2.3, 2.4.2.1). Catalysed by uridine phosphorylase: UPP1, 104499500; purine-nucleoside phosphorylase: PNP.
  (R)-Lactaldehyde <=> Methylglyoxal. (R)-Lactaldehyde + NAD+ <=> Methylglyoxal + NADH + H+ (R02527, EC 1.1.1.79). Catalysed by glyoxylate/hydroxypyruvate reductase: GRHPR.
  (R)-S-Lactoylglutathione <=> Methylglyoxal. (R)-S-Lactoylglutathione <=> Glutathione + Methylglyoxal (R02530, EC 4.4.1.5). Catalysed by lactoylglutathione lyase: GLO1 (104488408).
  Prostaglandin F2alpha <=> Prostaglandin E2. Prostaglandin F2alpha + NADP+ <=> Prostaglandin E2 + NADPH + H+ (R02581, EC 1.1.1.184, 1.1.1.189). Catalysed by carbonyl reductase 1: 104491315.
  Prostaglandin E2 <=> Prostaglandin H2. Prostaglandin H2 <=> Prostaglandin E2 (R02265, EC 5.3.99.3). Catalysed by microsomal prostaglandin-E synthase 2: PTGES2 (104489116); microsomal prostaglandin-E synthase 1: PTGES (104492324); cytosolic prostaglandin-E synthase: PTGES3 (104496797).
  N-Trimethyl-2-aminoethylphosphonate <=> CMP-N-trimethyl-2-aminoethylphosphonate. CTP + N-Trimethyl-2-aminoethylphosphonate <=> Diphosphate + CMP-N-trimethyl-2-aminoethylphosphonate (R02590, EC 2.7.7.15). Catalysed by choline-phosphate cytidylyltransferase: PCYT1B, PCYT1A.
  CMP-N-trimethyl-2-aminoethylphosphonate <=> Diacylglyceryl-N-trimethyl-2-aminoethylphosphonate. CMP-N-trimethyl-2-aminoethylphosphonate + 1,2-Diacyl-sn-glycerol <=> CMP + Diacylglyceryl-N-trimethyl-2-aminoethylphosphonate (R04922, EC 2.7.8.2). Catalysed by diacylglycerol cholinephosphotransferase: CHPT1; choline/ethanolamine phosphotransferase: 104501337.
  beta-D-Fructose 2,6-bisphosphate <=> beta-D-Fructose 6-phosphate. beta-D-Fructose 2,6-bisphosphate + H2O <=> beta-D-Fructose 6-phosphate + Orthophosphate (R02731, EC 3.1.3.46). Catalysed by 6-phosphofructo-2-kinase / fructose-2,6-biphosphatase 3: PFKFB3 (104492169); fructose-2,6-bisphosphatase: TIGAR (104489307).
  beta-D-Fructose 6-phosphate <=> alpha-D-Glucose 6-phosphate. alpha-D-Glucose 6-phosphate <=> beta-D-Fructose 6-phosphate (R02740, EC 5.3.1.9). Catalysed by glucose-6-phosphate isomerase: GPI.
  2-Deoxy-D-ribose 1-phosphate <=> 2-Deoxy-D-ribose 5-phosphate (R02749, EC 5.4.2.7). Catalysed by phosphoglucomutase / phosphopentomutase: PGM2.
  2-Deoxy-D-ribose 5-phosphate <=> D-Glyceraldehyde 3-phosphate. 2-Deoxy-D-ribose 5-phosphate <=> D-Glyceraldehyde 3-phosphate + Acetaldehyde (R01066, EC 4.1.2.4). Catalysed by deoxyribose-phosphate aldolase: DERA (104489723).
  2-Deoxy-D-ribose 5-phosphate <=> Deoxyribose. 2-Deoxy-D-ribose 5-phosphate + ADP <=> Deoxyribose + ATP (R02750, EC 2.7.1.15). Catalysed by ribokinase: RBKS.
  3-Oxoacyl-[acyl-carrier protein] <=> (3R)-3-Hydroxyacyl-[acyl-carrier protein]. (3R)-3-Hydroxyacyl-[acyl-carrier protein] + NADP+ <=> 3-Oxoacyl-[acyl-carrier protein] + NADPH + H+ (R02767, EC 1.1.1.-). Catalysed by carbonyl reductase 4 / 3-oxoacyl-[acyl-carrier protein] reductase beta subunit: CBR4.
  P1,P4-Bis(5'-xanthosyl) tetraphosphate <=> XTP. P1,P4-Bis(5'-xanthosyl) tetraphosphate + H2O <=> XTP + Xanthosine 5'-phosphate (R02805, EC 3.6.1.17). Catalysed by bis(5'-nucleosidyl)-tetraphosphatase: NUDT2.
  XTP <=> Xanthosine 5'-phosphate. XTP + H2O <=> Xanthosine 5'-phosphate + Diphosphate (R02720, EC 3.6.1.66). Catalysed by XTP/dITP diphosphohydrolase: ITPA.
  5-Hydroxyindoleacetaldehyde <=> Serotonin. Serotonin + H2O + Oxygen <=> 5-Hydroxyindoleacetaldehyde + Ammonia + Hydrogen peroxide (R02908, EC 1.4.3.4). Catalysed by monoamine oxidase: 104487947, MAOA.
  Pantetheine <=> Pantetheine 4'-phosphate. ATP + Pantetheine <=> ADP + Pantetheine 4'-phosphate (R02971, EC 2.7.1.33). Catalysed by type II pantothenate kinase: PANK2, PANK1, PANK3.
  Pantetheine <=> Pantothenate. Pantetheine + H2O <=> Pantothenate + Cysteamine (R02973, EC 3.5.1.92). Catalysed by pantetheine hydrolase: 104490011, 104498401.
  Leukotriene B4 <=> Leukotriene A4. Leukotriene A4 + H2O <=> Leukotriene B4 (R03057, EC 3.3.2.6). Catalysed by leukotriene-A4 hydrolase: LTA4H (104496708).
  Leukotriene A4 <=> 5(S)-HPETE. 5(S)-HPETE <=> Leukotriene A4 + H2O (R03058, EC 1.13.11.34). Catalysed by arachidonate 5-lipoxygenase: ALOX5 (104501850).
  5(S)-HPETE <=> Arachidonate. Arachidonate + Oxygen <=> 5(S)-HPETE (R01595, EC 1.13.11.34). Catalysed by arachidonate 5-lipoxygenase: ALOX5.
  5(S)-HPETE <=> 5(S)-HETE. 2 Glutathione + 5(S)-HPETE <=> Glutathione disulfide + 5(S)-HETE + H2O (R07034, EC 1.11.1.12). Catalysed by phospholipid-hydroperoxide glutathione peroxidase: GPX4.
  Leukotriene C4 <=> Leukotriene A4. Leukotriene A4 + Glutathione <=> Leukotriene C4 (R03059, EC 4.4.1.20). Catalysed by leukotriene-C4 synthase: LTC4S (104497725), 104499775.
  3-Mercaptolactate <=> Mercaptopyruvate. 3-Mercaptolactate + NAD+ <=> Mercaptopyruvate + NADH + H+ (R03104, EC 1.1.1.27). Catalysed by L-lactate dehydrogenase: LDHB, 104496061.
  N-Formyl-L-aspartate <=> L-Aspartate. N-Formyl-L-aspartate + H2O <=> Formate + L-Aspartate (R00526, EC 3.5.1.15). Catalysed by aspartoacylase: ASPA.
  4-Trimethylammoniobutanal <=> 4-Trimethylammoniobutanoate. 4-Trimethylammoniobutanal + NAD+ + H2O <=> 4-Trimethylammoniobutanoate + NADH + H+ (R03283, EC 1.2.1.3, 1.2.1.47). Catalysed by aldehyde dehydrogenase (NAD+): ALDH2, ALDH3A2; aldehyde dehydrogenase family 9 member A1: ALDH9A1.
  Pseudouridine <=> Pseudouridine 5'-phosphate. ATP + Pseudouridine <=> ADP + Pseudouridine 5'-phosphate (R03315, EC 2.7.1.83). Catalysed by pseudouridylate synthase / pseudouridine kinase: 104500431.
  D-myo-Inositol 1,3-bisphosphate <=> Inositol 1-phosphate. D-myo-Inositol 1,3-bisphosphate + H2O <=> Inositol 1-phosphate + Orthophosphate (R03330, EC 3.1.3.64). Catalysed by myotubularin: MTM1.
  Protein lysine <=> Procollagen 5-hydroxy-L-lysine. Protein lysine + 2-Oxoglutarate + Oxygen <=> Procollagen 5-hydroxy-L-lysine + Succinate + CO2 (R03376, EC 1.14.11.4). Catalysed by procollagen-lysine,2-oxoglutarate 5-dioxygenase 1: PLOD1 (104488092); procollagen-lysine,2-oxoglutarate 5-dioxygenase 2: PLOD2 (104490532).
  Procollagen 5-hydroxy-L-lysine <=> 5-(D-Galactosyloxy)-L-lysine-procollagen. UDP-alpha-D-galactose + Procollagen 5-hydroxy-L-lysine <=> UDP + 5-(D-Galactosyloxy)-L-lysine-procollagen (R03380, EC 2.4.1.50). Catalysed by collagen beta-1,O-galactosyltransferase: 104493465.
  L-Hydroxylysine <=> 5-Phosphooxy-L-lysine. GTP + L-Hydroxylysine <=> GDP + 5-Phosphooxy-L-lysine (R03378, EC 2.7.1.81). Catalysed by hydroxylysine kinase: HYKK (104487852).
  5-Phosphooxy-L-lysine <=> L-2-Aminoadipate 6-semialdehyde. 5-Phosphooxy-L-lysine + H2O <=> L-2-Aminoadipate 6-semialdehyde + Ammonia + Orthophosphate (R10270, EC 4.2.3.134). Catalysed by 5-phosphonooxy-L-lysine phospho-lyase: PHYKPL (104496337).
  1-(1-Alkenyl)-sn-glycero-3-phosphoethanolamine <=> sn-Glycero-3-phosphoethanolamine. 1-(1-Alkenyl)-sn-glycero-3-phosphoethanolamine + H2O <=> Aldehyde + sn-Glycero-3-phosphoethanolamine (R03415, EC 3.3.2.2). Catalysed by alkenylglycerophosphocholine hydrolase: TMEM86A (104489375).
  N6,N6,N6-Trimethyl-L-lysine <=> (3S)-3-Hydroxy-N6,N6,N6-trimethyl-L-lysine. N6,N6,N6-Trimethyl-L-lysine + 2-Oxoglutarate + Oxygen <=> (3S)-3-Hydroxy-N6,N6,N6-trimethyl-L-lysine + Succinate + CO2 (R03451, EC 1.14.11.8). Catalysed by trimethyllysine dioxygenase: TMLHE (104492488).
  1D-myo-Inositol 3,4,5,6-tetrakisphosphate <=> 1D-myo-Inositol 1,3,4,5,6-pentakisphosphate. ATP + 1D-myo-Inositol 3,4,5,6-tetrakisphosphate <=> ADP + 1D-myo-Inositol 1,3,4,5,6-pentakisphosphate (R03479, EC 2.7.1.134). Catalysed by inositol-1,3,4-trisphosphate 5/6-kinase / inositol-tetrakisphosphate 1-kinase: ITPK1.
  Phylloquinone <=> Vitamin K1 epoxide. Phylloquinone + Oxidized dithiothreitol + H2O <=> Vitamin K1 epoxide + Dithiothreitol (R03511, EC 1.17.4.4). Catalysed by vitamin-K-epoxide reductase (warfarin-sensitive): VKORC1L1 (104489633).
  2-Hydroxyglutarate <=> 2-Oxoglutarate. 2-Hydroxyglutarate + FAD <=> 2-Oxoglutarate + FADH2 (R03534, EC 1.1.99.2). Catalysed by 2-hydroxyglutarate dehydrogenase: L2HGDH (104489907).
  L-Selenocysteine <=> L-Alanine + Hydrogen selenide. L-Selenocysteine + Reduced acceptor <=> Hydrogen selenide + L-Alanine + Acceptor (R03599, EC 4.4.1.16). Catalysed by selenocysteine lyase: SCLY (104491154).
  Hydrogen selenide <=> Selenophosphoric acid. ATP + Hydrogen selenide + H2O <=> AMP + Selenophosphoric acid + Orthophosphate (R03595, EC 2.7.9.3). Catalysed by selenide, water dikinase: SEPHS1 (104489849).
  Selenophosphoric acid <=> L-Selenocysteinyl-tRNA(Sec). O-Phosphoseryl-tRNA(Sec) + Selenophosphoric acid + H2O <=> L-Selenocysteinyl-tRNA(Sec) + 2 Orthophosphate (R08224, EC 2.9.1.2). Catalysed by O-phospho-L-seryl-tRNASec:L-selenocysteinyl-tRNA synthase: SEPSECS (104502113).
  Linoleate <=> Phosphatidylcholine. Phosphatidylcholine + H2O <=> 1-Acyl-sn-glycero-3-phosphocholine + Linoleate (R07064, EC 3.1.1.4). Catalysed by secretory phospholipase A2: PLA2G12A, PLA2G2A, 104490181, PLA2G10, PLA2G12B, PLA2G1B; phospholipase B1, membrane-associated: PLB1; cytosolic phospholipase A2: PLA2G4B, 104491246, 104491247, 104493601, 104493602, PLA2G4F, 104498900, PLA2G4A, 104502198; calcium-independent phospholipase A2: PLA2G6.
  L-Dopachrome <=> 5,6-Dihydroxyindole-2-carboxylate (R03673, EC 5.3.3.12). Catalysed by dopachrome tautomerase: DCT (104497669).
  5,6-Dihydroxyindole-2-carboxylate <=> 5,6-Indolequinone-2-carboxylic acid. 2 5,6-Dihydroxyindole-2-carboxylate + Oxygen <=> 2 5,6-Indolequinone-2-carboxylic acid + 2 H2O (R08965, EC 1.14.18.-). Catalysed by tyrosinase-related protein 1: TYRP1 (104492587).
  5,6-Dihydroxyindole <=> Indole-5,6-quinone. 2 5,6-Dihydroxyindole + Oxygen <=> 2 Indole-5,6-quinone + 2 H2O (R04884, EC 1.14.18.1). Catalysed by tyrosinase: TYR.
  Aminoacetone <=> Methylglyoxal. Aminoacetone + H2O + Oxygen <=> Methylglyoxal + Ammonia + Hydrogen peroxide (R02529, EC 1.4.3.21, 1.4.3.4). Catalysed by monoamine oxidase: 104487947, MAOA; primary-amine oxidase: 104495550.
  Linoleoyl-CoA <=> gamma-Linolenoyl-CoA. Linoleoyl-CoA + 2 Ferrocytochrome b5 + Oxygen + 2 H+ <=> gamma-Linolenoyl-CoA + 2 Ferricytochrome b5 + 2 H2O (R03814, EC 1.14.19.3). Catalysed by acyl-CoA 6-desaturase (Delta-6 desaturase): 104495821.
  Tryparedoxin <=> Tryparedoxin disulfide. 2'-Deoxyribonucleoside diphosphate + Tryparedoxin disulfide + H2O <=> Ribonucleoside diphosphate + Tryparedoxin (R08363, EC 1.17.4.1). Catalysed by ribonucleoside-diphosphate reductase subunit M1: RRM1; ribonucleoside-diphosphate reductase subunit M2: 104497147, RRM2B.
  Protein lysine <=> Protein N6-methyl-L-lysine. Protein lysine + S-Adenosyl-L-methionine <=> Protein N6-methyl-L-lysine + S-Adenosyl-L-homocysteine (R03875, EC 2.1.1.354, 2.1.1.355, 2.1.1.356, 2.1.1.357, 2.1.1.359, 2.1.1.360, 2.1.1.361, 2.1.1.364, 2.1.1.367, 2.1.1.370, 2.1.1.371, 2.1.1.60). Catalysed by [histone H3]-lysine9 N-methyltransferase (ecotropic virus integration site 1 protein): MECOM (104494577); [histone H3]-lysine4 N-trimethyltransferase ASH1L: 104492230; [histone H3]-lysine4 N-trimethyltransferase MLL1: KMT2A (104499796); [histone H3]-lysine4 N-trimethyltransferase MLL3: KMT2C (104489768); [histone H3]-lysine4 N-trimethyltransferase MLL5: KMT2E (104490852); [histone H3]-lysine9 N-trimethyltransferase SUV39H: SUV39H2 (104494427); [histone H3]-lysine9 N-trimethyltransferase EHMT: 104502195; [histone H3]-lysine4 N-trimethyltransferase SETD1: SETD1B (104500111); [histone H3]-lysine36 N-trimethyltransferase: SETD2 (104493974); [histone H3]-lysine36 N-dimethyltransferase NSD2: NSD2 (104493221); [histone H3]-lysine4 N-dimethyltransferase / [histone H3]-lysine27 N-dimethyltransferase: NSD3 (104489149); [histone H3]-lysine4/36 N-trimethyltransferase SMYD: SMYD2 (104490504), SMYD1 (104500878); [histone H3]-lysine79 N-trimethyltransferase: DOT1L (104499835); [histone H4]-lysine20 N-methyltransferase SETD8: KMT5A (104492471); [histone H3]-lysine27 N-trimethyltransferase EZH2: EZH2 (104495767); [histone H3]-lysine4 N-methyltransferase: SETD7 (104494161); [histone H3]-lysine9 N-trimethyltransferase PRDM2: PRDM2 (104491279); [histone H3]-lysine36 N-dimethyltransferase SETMAR: 104495172; [histone H3]-lysine9 N-trimethyltransferase SETDB2: SETDB2 (104488380); calmodulin-lysine N-methyltransferase: CAMKMT (104492370); [histone H4]-lysine20 N-methyltransferase PRDM6: 104492388; [histone H3]-lysine9 N-methyltransferase: PRDM16 (104498696).
  Protein N6-methyl-L-lysine <=> Protein N6,N6-dimethyl-L-lysine. S-Adenosyl-L-methionine + Protein N6-methyl-L-lysine <=> S-Adenosyl-L-homocysteine + Protein N6,N6-dimethyl-L-lysine (R04866, EC 2.1.1.354, 2.1.1.355, 2.1.1.356, 2.1.1.357, 2.1.1.359, 2.1.1.360, 2.1.1.362, 2.1.1.370, 2.1.1.371, 2.1.1.60). Catalysed by [histone H3]-lysine4 N-trimethyltransferase ASH1L: 104492230; [histone H3]-lysine4 N-trimethyltransferase MLL1: KMT2A; [histone H3]-lysine4 N-trimethyltransferase MLL3: KMT2C; [histone H3]-lysine4 N-trimethyltransferase MLL5: KMT2E; [histone H3]-lysine9 N-trimethyltransferase SUV39H: SUV39H2; [histone H3]-lysine9 N-trimethyltransferase EHMT: 104502195; [histone H3]-lysine4 N-trimethyltransferase SETD1: SETD1B; [histone H3]-lysine36 N-trimethyltransferase: SETD2; [histone H3]-lysine36 N-dimethyltransferase NSD2: NSD2; [histone H3]-lysine4 N-dimethyltransferase / [histone H3]-lysine27 N-dimethyltransferase: NSD3; [histone H3]-lysine4/36 N-trimethyltransferase SMYD: SMYD2, SMYD1; [histone H3]-lysine79 N-trimethyltransferase: DOT1L; [histone H4]-N-methyl-L-lysine20 N-methyltransferase: KMT5B (104493421); [histone H3]-lysine27 N-trimethyltransferase EZH2: EZH2; [histone H3]-lysine9 N-trimethyltransferase PRDM2: PRDM2; [histone H3]-lysine36 N-dimethyltransferase SETMAR: 104495172; [histone H3]-lysine9 N-trimethyltransferase SETDB2: SETDB2; calmodulin-lysine N-methyltransferase: CAMKMT.
  Protein N6,N6-dimethyl-L-lysine <=> Protein N6,N6,N6-trimethyl-L-lysine. S-Adenosyl-L-methionine + Protein N6,N6-dimethyl-L-lysine <=> S-Adenosyl-L-homocysteine + Protein N6,N6,N6-trimethyl-L-lysine (R04867, EC 2.1.1.354, 2.1.1.355, 2.1.1.356, 2.1.1.359, 2.1.1.360, 2.1.1.60). Catalysed by [histone H3]-lysine4 N-trimethyltransferase ASH1L: 104492230; [histone H3]-lysine4 N-trimethyltransferase MLL1: KMT2A; [histone H3]-lysine4 N-trimethyltransferase MLL3: KMT2C; [histone H3]-lysine4 N-trimethyltransferase MLL5: KMT2E; [histone H3]-lysine9 N-trimethyltransferase SUV39H: SUV39H2; [histone H3]-lysine9 N-trimethyltransferase EHMT: 104502195; [histone H3]-lysine4 N-trimethyltransferase SETD1: SETD1B; [histone H3]-lysine36 N-trimethyltransferase: SETD2; [histone H3]-lysine36 N-dimethyltransferase NSD2: NSD2; [histone H3]-lysine4 N-dimethyltransferase / [histone H3]-lysine27 N-dimethyltransferase: NSD3; [histone H3]-lysine4/36 N-trimethyltransferase SMYD: SMYD2, SMYD1; [histone H3]-lysine79 N-trimethyltransferase: DOT1L; [histone H3]-lysine27 N-trimethyltransferase EZH2: EZH2; [histone H3]-lysine9 N-trimethyltransferase PRDM2: PRDM2; [histone H3]-lysine9 N-trimethyltransferase SETDB2: SETDB2; calmodulin-lysine N-methyltransferase: CAMKMT.
  Glutaminyl-tRNA <=> L-Glutamyl-tRNA(Gln). Glutaminyl-tRNA + L-Glutamate + Orthophosphate + ADP <=> L-Glutamyl-tRNA(Gln) + L-Glutamine + ATP + H2O (R03905, EC 6.3.5.7). Catalysed by aspartyl-tRNA(Asn)/glutamyl-tRNA(Gln) amidotransferase subunit A: QRSL1 (104495839); aspartyl-tRNA(Asn)/glutamyl-tRNA(Gln) amidotransferase subunit B: GATB (104496823); aspartyl-tRNA(Asn)/glutamyl-tRNA(Gln) amidotransferase subunit C: GATC (104488404).
  Chondroitin <=> Dermatan (R04104, EC 5.1.3.19). Catalysed by chondroitin-glucuronate 5-epimerase: DSE (104498468), DSEL (104500305).
  3-Hydroxyisovaleryl-CoA <=> 3-Methylcrotonyl-CoA. 3-Hydroxyisovaleryl-CoA <=> 3-Methylcrotonyl-CoA + H2O (R04137, EC 4.2.1.17). Catalysed by enoyl-CoA hydratase: ECHS1; enoyl-CoA hydratase / 3-hydroxyacyl-CoA dehydrogenase / 3,2-trans-enoyl-CoA isomerase: EHHADH; enoyl-CoA hydratase / long-chain 3-hydroxyacyl-CoA dehydrogenase: HADHA.
  2-Acyl-1-alkyl-sn-glycero-3-phosphate <=> 1-Alkyl-2-acylglycerol. 2-Acyl-1-alkyl-sn-glycero-3-phosphate + H2O <=> 1-Alkyl-2-acylglycerol + Orthophosphate (R04162, EC 3.1.3.4). Catalysed by phospholipid phosphatase: PLPP3, PLPP2, PLPP1.
  Globoside <=> alpha-D-Galactosyl-(1->4)-beta-D-galactosyl-(1->4)-beta-D-glucosyl-(1<->1)-ceramide. alpha-D-Galactosyl-(1->4)-beta-D-galactosyl-(1->4)-beta-D-glucosyl-(1<->1)-ceramide + N-Acetyl-D-galactosamine <=> Globoside + H2O (R04184, EC 3.2.1.52). Catalysed by hexosaminidase: HEXB, HEXA.
  alpha-D-Galactosyl-(1->4)-beta-D-galactosyl-(1->4)-beta-D-glucosyl-(1<->1)-ceramide <=> Lactosylceramide. alpha-D-Galactosyl-(1->4)-beta-D-galactosyl-(1->4)-beta-D-glucosyl-(1<->1)-ceramide + H2O <=> D-Galactose + Lactosylceramide (R03618, EC 3.2.1.22). Catalysed by alpha-galactosidase: GLA.
  (2S,3S)-3-Hydroxy-2-methylbutanoyl-CoA <=> 2-Methylacetoacetyl-CoA. (2S,3S)-3-Hydroxy-2-methylbutanoyl-CoA + NAD+ <=> 2-Methylacetoacetyl-CoA + NADH + H+ (R04203, EC 1.1.1.35). Catalysed by 3-hydroxyacyl-CoA dehydrogenase: HADH; enoyl-CoA hydratase / 3-hydroxyacyl-CoA dehydrogenase / 3,2-trans-enoyl-CoA isomerase: EHHADH.
  (2S,3S)-3-Hydroxy-2-methylbutanoyl-CoA <=> 2-Methylbut-2-enoyl-CoA. (2S,3S)-3-Hydroxy-2-methylbutanoyl-CoA <=> 2-Methylbut-2-enoyl-CoA + H2O (R04204, EC 4.2.1.17). Catalysed by enoyl-CoA hydratase: ECHS1; enoyl-CoA hydratase / 3-hydroxyacyl-CoA dehydrogenase / 3,2-trans-enoyl-CoA isomerase: EHHADH; enoyl-CoA hydratase / long-chain 3-hydroxyacyl-CoA dehydrogenase: HADHA.
  2-Methylbut-2-enoyl-CoA <=> (S)-2-Methylbutanoyl-CoA. (S)-2-Methylbutanoyl-CoA + Acceptor <=> 2-Methylbut-2-enoyl-CoA + Reduced acceptor (R03172, EC 1.3.8.1, 1.3.8.5, 1.3.8.7). Catalysed by butyryl-CoA dehydrogenase: ACADS; acyl-CoA dehydrogenase: ACADM; short-chain 2-methylacyl-CoA dehydrogenase: ACADSB.
  2-Aminoethylphosphonate <=> CMP-2-aminoethylphosphonate. CTP + 2-Aminoethylphosphonate <=> Diphosphate + CMP-2-aminoethylphosphonate (R04247, EC 2.7.7.14). Catalysed by ethanolamine-phosphate cytidylyltransferase: PCYT2.
  CMP-2-aminoethylphosphonate <=> Diacylglyceryl-2-aminoethylphosphonate. CMP-2-aminoethylphosphonate + 1,2-Diacyl-sn-glycerol <=> CMP + Diacylglyceryl-2-aminoethylphosphonate (R04920, EC 2.7.8.1). Catalysed by ethanolaminephosphotransferase: SELENOI, 104497303; choline/ethanolamine phosphotransferase: 104501337.
  trans-3-Hydroxy-L-proline <=> 1-Pyrroline-2-carboxylate. trans-3-Hydroxy-L-proline <=> 1-Pyrroline-2-carboxylate + H2O (R04374, EC 4.2.1.77). Catalysed by trans-L-3-hydroxyproline dehydratase: L3HYPDH (104488119).
  O-1-Alk-1-enyl-2-acyl-sn-glycero-3-phosphoethanolamine <=> 1-Alkyl-2-acylglycerophosphoethanolamine. 1-Alkyl-2-acylglycerophosphoethanolamine + 2 Ferrocytochrome b5 + Oxygen + 2 H+ <=> O-1-Alk-1-enyl-2-acyl-sn-glycero-3-phosphoethanolamine + 2 Ferricytochrome b5 + 2 H2O (R04571, EC 1.14.19.77). Catalysed by plasmanylethanolamine desaturase: PEDS1 (104493450).
  O-1-Alk-1-enyl-2-acyl-sn-glycero-3-phosphoethanolamine <=> 1-Alkenyl-2-acylglycerol. O-1-Alk-1-enyl-2-acyl-sn-glycero-3-phosphoethanolamine + CMP <=> 1-Alkenyl-2-acylglycerol + CDP-ethanolamine (R07384, EC 2.7.8.1). Catalysed by ethanolaminephosphotransferase: SELENOI, 104497303; choline/ethanolamine phosphotransferase: 104501337.
  O-1-Alk-1-enyl-2-acyl-sn-glycero-3-phosphoethanolamine <=> 2-Acyl-1-(1-alkenyl)-sn-glycero-3-phosphate. O-1-Alk-1-enyl-2-acyl-sn-glycero-3-phosphoethanolamine + H2O <=> 2-Acyl-1-(1-alkenyl)-sn-glycero-3-phosphate + Ethanolamine (R07385, EC 3.1.4.4). Catalysed by phospholipase D1/2: PLD1; phospholipase D3/4: 104489051.
  Phosphatidylinositol-3,4,5-trisphosphate <=> 1-Phosphatidyl-D-myo-inositol 4,5-bisphosphate. Phosphatidylinositol-3,4,5-trisphosphate + H2O <=> 1-Phosphatidyl-D-myo-inositol 4,5-bisphosphate + Orthophosphate (R04513, EC 3.1.3.67). Catalysed by phosphatidylinositol-3,4,5-trisphosphate 3-phosphatase and dual-specificity protein phosphatase PTEN: PTEN.
  Phosphatidylinositol-3,4,5-trisphosphate <=> 1-Phosphatidyl-D-myo-inositol 4,5-bisphosphate. ATP + 1-Phosphatidyl-D-myo-inositol 4,5-bisphosphate <=> ADP + Phosphatidylinositol-3,4,5-trisphosphate (R04545, EC 2.7.1.153). Catalysed by phosphatidylinositol-4,5-bisphosphate 3-kinase catalytic subunit alpha/beta/delta: PIK3CA (104493463), PIK3CB (104495091), PIK3CD (104495564); phosphatidylinositol-4,5-bisphosphate 3-kinase catalytic subunit gamma: PIK3CG (104499626).
